Achromobacter xylosoxidans EHA_G1407 (cristalzucsd/Achromobacter_xylosoxidans), a genome-scale metabolic model of Achromobacter xylosoxidans: subsystems with one or two reactions
The model file names no subsystems; reactions are grouped by the subsystem or pathway that their identifiers have in BiGG, VMH, KEGG or MetaCyc, so a group may be only a fragment of its pathway.

Riboflavin metabolism
1. Acid phosphatase (FMN), EC 3.1.3.102, 3.1.3.2
   H2O + FMN → Phosphate + Riboflavin  (cytoplasm)
   Genes: fig|222.368.peg.1694

Butanoate metabolism
1. HCO3 equilibration reaction, EC 4.2.1.1
   H2O + CO2 ⇌ H+ + Bicarbonate  (cytoplasm)
   Genes: fig|222.368.peg.3688 or fig|222.368.peg.1572

Nucleotides and nucleic acids
1. Uricase, EC 1.7.3.3
   O2 + 2 H2O + Urate → Hydrogen peroxide + CO2 + Allantoin  (cytoplasm)
   Genes: fig|222.368.peg.3010

Glycine, serine and threonine metabolism
1. Betaine-aldehyde dehydrogenase, EC 1.2.1.8
   NAD+ + H2O + Betaine aldehyde → 2 H+ + Glycine betaine + NADH  (cytoplasm)
   Genes: fig|222.368.peg.5502

Alternate Carbon and Nitrogen source, Amines and Polyamines Metabolism
1. Betaine-aldehyde dehydrogenase, EC 1.2.1.8
   NADP+ + H2O + Betaine aldehyde → 2 H+ + Glycine betaine + NADPH  (cytoplasm)
   Genes: fig|222.368.peg.5502

Sulfite metabolism
1. Cyanide sulfurtransferase, EC 2.8.1.1
   Hydrogen cyanide + Thiosulfate → Thiocyanate + H+ + Sulfite  (cytoplasm)
   Genes: fig|222.368.peg.3887 or fig|222.368.peg.3743

ROS Detoxification
1. Superoxide dismutase, EC 1.15.1.1
   2 H+ + 2 Superoxide anion → O2 + Hydrogen peroxide  (cytoplasm)
   Genes: fig|222.368.peg.716 or fig|222.368.peg.716 or fig|222.368.peg.1149 or fig|222.368.peg.1298
2. Catalase, EC 1.11.1.21, 1.11.1.6
   2 Hydrogen peroxide → O2 + 2 H2O  (cytoplasm)
   Genes: fig|222.368.peg.5104 or fig|222.368.peg.2738 or fig|222.368.peg.2738 or fig|222.368.peg.307 or fig|222.368.peg.307

Other Amino Acid Metabolism
1. Choline dehydrogenase, EC 1.1.1.1
   NAD+ + Choline → H+ + Betaine aldehyde + NADH  (cytoplasm)
   Genes: fig|222.368.peg.2005 or fig|222.368.peg.5757 or fig|222.368.peg.4270 or fig|222.368.peg.267

Alternate Carbon
1. Trans-aconitate methyltransferase, EC 2.1.1.144
   S-Adenosyl-L-methionine + Trans-Aconitate → S-Adenosyl-L-homocysteine + E-3-carboxy-2-pentenedioate 6-methyl ester  (cytoplasm)
   Genes: fig|222.368.peg.4657
2. Aconitate isomerase (spontaneous), EC 5.3.3.7
   Trans-Aconitate ⇌ Cis-Aconitate  (cytoplasm)
   Genes: none (spontaneous)

Biomass and maintenance functions
1. ATP maintenance requirement, EC 3.6.1.5, 3.6.3.34, 3.6.3.20, 3.6.3.53, 3.6.3.8, 3.6.3.32, 3.6.4.12, 3.6.3.48, 3.6.3.40, 3.6.3.9, 3.6.3.23, 3.6.3.22, 3.6.3.54, 3.6.3.1, 3.6.1.8, 3.6.3.29, 3.6.3.17, 3.6.3.50, 3.6.3.39, 3.6.3.19, 3.6.3.4, 3.6.3.35, 3.6.3.16, 3.6.4.4, 3.6.3.37, 3.6.4.8, 3.6.3.31, 3.6.3.6, 3.6.4.5, 3.6.3.52, 3.6.3.2, 3.6.3.14, 3.6.3.51, 3.6.3.25, 3.6.3.38, 3.6.3.33, 3.6.3.43, 3.6.4.10, 3.6.4.13, 3.6.3.3, 3.6.3.10, 3.6.3.24, 3.6.3.44, 3.6.3.15, 3.6.3.5, 3.6.1.3, 3.6.1.15, 3.6.4.2, 3.6.4.3, 3.6.3.42, 3.6.3.11, 3.6.3.28, 3.6.3.30, 3.6.4.1, 3.6.4.11, 3.6.3.47, 3.6.4.6, 3.6.3.36, 3.6.3.21, 3.6.3.12, 3.6.3.18, 3.6.3.26, 3.6.3.27, 3.6.3.7, 3.6.4.9, 3.6.4.7, 3.6.3.46, 3.6.3.41, 3.6.3.49
   ATP + H2O → H+ + ADP + Phosphate  (cytoplasm)
2. Nucleoside-triphosphatase (ATP), EC 3.6.1.5, 3.6.3.34, 3.6.3.20, 3.6.3.53, 3.6.3.8, 3.6.3.32, 3.6.4.12, 3.6.3.48, 3.6.3.40, 3.6.3.9, 3.6.3.23, 3.6.3.22, 3.6.3.54, 3.6.3.1, 3.6.1.8, 3.6.3.29, 3.6.3.17, 3.6.3.50, 3.6.3.39, 3.6.3.19, 3.6.3.4, 3.6.3.35, 3.6.3.16, 3.6.4.4, 3.6.3.37, 3.6.4.8, 3.6.3.31, 3.6.3.6, 3.6.4.5, 3.6.3.52, 3.6.3.2, 3.6.3.14, 3.6.3.51, 3.6.3.25, 3.6.3.38, 3.6.3.33, 3.6.3.43, 3.6.4.10, 3.6.4.13, 3.6.3.3, 3.6.3.10, 3.6.3.24, 3.6.3.44, 3.6.3.15, 3.6.3.5, 3.6.1.3, 3.6.1.15, 3.6.4.2, 3.6.4.3, 3.6.3.42, 3.6.3.11, 3.6.3.28, 3.6.3.30, 3.6.4.1, 3.6.4.11, 3.6.3.47, 3.6.4.6, 3.6.3.36, 3.6.3.21, 3.6.3.12, 3.6.3.18, 3.6.3.26, 3.6.3.27, 3.6.3.7, 3.6.4.9, 3.6.4.7, 3.6.3.46, 3.6.3.41, 3.6.3.49
   ATP + H2O → H+ + ADP + Phosphate  (cytoplasm)
   Genes: fig|222.368.peg.4442 or fig|222.368.peg.2865

Selenoamino acid metabolism
1. Selenophosphate synthase, EC 2.7.9.3
   ATP + H2O + Selenide → Phosphate + AMP + Selenophosphate  (cytoplasm)
   Genes: fig|222.368.peg.651

Cofactor and Prosthetic Group Metabolism
1. Hydrogen peroxide reductase (thioredoxin), EC 1.11.1.15, 1.11.1.16
   Hydrogen peroxide + Reduced thioredoxin → Oxidized thioredoxin + 2 H2O  (cytoplasm)
   Genes: (fig|222.368.peg.2536 and fig|222.368.peg.2537) or fig|222.368.peg.3811 or fig|222.368.peg.4137 or fig|222.368.peg.2130 or fig|222.368.peg.1116 or fig|222.368.peg.2146

Iron uptake and metabolism
1. Flavodoxin reductase (NADPH)
   2 Flavodoxin semi oxidized + NADPH → 2 Flavodoxin reduced + H+ + NADP+  (cytoplasm)
   Genes: fig|222.368.peg.2570

Benzoate degradation
1. 3-oxoadipyl-CoA thiolase, EC 2.3.1.16, 2.3.1.174
   3-Oxoadipyl-CoA + CoA → Acetyl-CoA + Succinyl-CoA  (cytoplasm)
   Genes: fig|222.368.peg.431 or fig|222.368.peg.1925 or fig|222.368.peg.727 or fig|222.368.peg.1017 or fig|222.368.peg.4945 or fig|222.368.peg.4938 or fig|222.368.peg.1728 or fig|222.368.peg.1724 or fig|222.368.peg.2660 or fig|222.368.peg.1146

Glutathione metabolism
1. Glutathione peridoxase, EC 1.11.1.9
   2 Reduced glutathione + Hydrogen peroxide → 2 H2O + Oxidized glutathione  (cytoplasm)
   Genes: fig|222.368.peg.4137

Terpenoid backbone biosynthesis
1. Hydroxymethylglutaryl-CoA lyase, EC 4.1.3.4
   Hydroxymethylglutaryl CoA → Acetyl-CoA + Acetoacetate  (cytoplasm)
   Genes: fig|222.368.peg.3473